AGORA2 Enterococcus faecium VAN 327: Alanine and aspartate metabolism
Organism: Enterococcus faecium VAN 327
6 reactions and 8 genes.

reaction | equation | compartment | EC | gene rule | PMID
Alanine Racemase | L-alanine ⇌ D-alanine | cytosol | 5.1.1.1 | 1169279.3.210.peg | -
D-alanine--D-alanine ligase (EC 6.3.2.4) | 2 D-alanine + ATP → ADP + D-Alanyl-D-alanine + H+ + phosphate | cytosol | 6.3.2.4 | - | -
Argininosuccinate Lyase | N(omega)-(L-Arginino)succinate ⇌ L-arginine + Fumarate | cytosol | 4.3.2.1 | 1169279.3.1088_25.peg | -
Asparagine Synthase (Glutamine-Hydrolysing) | L-aspartate + ATP + L-glutamine + H2O → AMP + L-asparagine + L-glutamate + H+ + Diphosphate | cytosol | 6.3.5.4 | 1169279.3.1659_11.peg | -
L-Asparagine Amidohydrolase / Cyanoamino Acid Metabolism / Nitrogen Metabolism Ec:3.5.1.1 Ec:3.5.1.38 | L-asparagine + H2O → L-aspartate + Ammonium | cytosol | 3.5.1.38 | 1169279.3.2546_15.peg | -
Aspartate Transaminase | 2-Oxoglutarate + L-aspartate ⇌ L-glutamate + Oxaloacetate | cytosol | 2.6.1.1 | 1169279.3.2055.peg or 1169279.3.533.peg or 1169279.3.734.peg or 1169279.3.881.peg | -